Glycerophospholipid metabolism - Rickettsia conorii subsp. heilongjiangensis
KEGG pathway rhe00564
Organism: Rickettsia conorii subsp. heilongjiangensis (Prokaryotes > Bacteria > Alphaproteobacteria > Rickettsia)
Projected from a reference pathway through KEGG orthologs, so not all of it need apply to this organism.
Only part of this genome's gene assignments is listed here.
Class: Metabolism > Lipid metabolism

## Phosphatidylethanolamine (PE) biosynthesis, PA => PS => PE (module M00093, complete in this genome)
(1) Phosphatidate => CDP-diacylglycerol. CTP + Phosphatidate <=> Diphosphate + CDP-diacylglycerol (R01799, EC 2.7.7.41). Catalysed by phosphatidate cytidylyltransferase: Rh054_03325.
(2) CDP-diacylglycerol => Phosphatidylserine. CDP-diacylglycerol + L-Serine <=> CMP + Phosphatidylserine (R01800, EC 2.7.8.8). Catalysed by CDP-diacylglycerol---serine O-phosphatidyltransferase: Rh054_01860.
(3) Phosphatidylserine => Phosphatidylethanolamine. Phosphatidylserine <=> Phosphatidylethanolamine + CO2 (R02055, EC 4.1.1.65). Catalysed by phosphatidylserine decarboxylase: Rh054_01855.

## Further reactions
  Phosphatidylcholine => Phosphatidate. Phosphatidylcholine + H2O <=> Phosphatidate + Choline (R01310, EC 3.1.4.4). Catalysed by phospholipase D: Rh054_06905.
  sn-Glycerol 3-phosphate <=> Glycerone phosphate. sn-Glycerol 3-phosphate + NAD+ <=> Glycerone phosphate + NADH + H+ (R00842, EC 1.1.1.94). Catalysed by glycerol-3-phosphate dehydrogenase (NAD(P)+): gpsA (Rh054_03460).
  1-Acyl-sn-glycerol 3-phosphate => Phosphatidate. Phosphatidate + CoA <=> 1-Acyl-sn-glycerol 3-phosphate + Acyl-CoA (R02241, EC 2.3.1.51). Catalysed by 1-acyl-sn-glycerol-3-phosphate acyltransferase: Rh054_04185.
  sn-Glycerol 3-phosphate <=> Glycerone phosphate. sn-Glycerol 3-phosphate + NADP+ <=> Glycerone phosphate + NADPH + H+ (R00844, EC 1.1.1.94). Catalysed by glycerol-3-phosphate dehydrogenase (NAD(P)+): gpsA.
  Phosphatidylethanolamine => Phosphatidate. Phosphatidylethanolamine + H2O <=> Ethanolamine + Phosphatidate (R02051, EC 3.1.4.4). Catalysed by phospholipase D: Rh054_06905.
  2-Acyl-sn-glycero-3-phosphoethanolamine => Phosphatidylethanolamine. Acyl-[acyl-carrier protein] + 2-Acyl-sn-glycero-3-phosphoethanolamine <=> Acyl-carrier protein + Phosphatidylethanolamine (R04864, EC 2.3.1.40). Catalysed by acyl-[acyl-carrier-protein]-phospholipid O-acyltransferase / long-chain-fatty-acid--[acyl-carrier-protein] ligase: Rh054_05275.
  CDP-diacylglycerol => Phosphatidylglycerophosphate. CDP-diacylglycerol + sn-Glycerol 3-phosphate <=> CMP + Phosphatidylglycerophosphate (R01801, EC 2.7.8.5). Catalysed by CDP-diacylglycerol---glycerol-3-phosphate 3-phosphatidyltransferase: Rh054_00460.
  Phosphatidylglycerophosphate => Phosphatidylglycerol. Phosphatidylglycerophosphate + H2O <=> Phosphatidylglycerol + Orthophosphate (R02029, EC 3.1.3.27). Catalysed by phosphatidylglycerophosphatase A: Rh054_06360.

## Modules complete in this genome
  Phosphatidylethanolamine (PE) biosynthesis, PA => PS => PE (M00093)
